One subsystem of Generated by homology with MetaCyc database (JunGeng/Microbiota-D3), a genome-scale metabolic model of Methanosphaera stadtmanae DSM 3091: 3 reactions and 4 genes.

1. 2,3-bisphosphoglycerate-independent phosphoglycerate mutase;2,3-bisphosphoglycerate-dependent phosphoglycerate mutase;cofactor-independent phosphoglycerate mutase, EC 5.4.2.12
   2-phospho-D-glycerate <=> 3-phospho-D-glycerate  (system)
   Genes: MSP_RS02430 or MSP_RS06450

2. enolase;phosphoglycerate enolase;phosphopyruvate hydratase, EC 4.2.1.11
   2-phospho-D-glycerate <=> phosphoenolpyruvate + H2O  (system)
   Genes: eno

3. ribose-5-phosphate isomerase;ribose-5-phosphate isomerase A;ribose 5-phosphate isomerase, EC 5.3.1.6
   ribose-5-phosphate <=> D-ribulose 5-phosphate  (system)
   Genes: WP_048059870.1

Subsystem: Rubisco shunt